Monobactam biosynthesis - Lactococcus lactis subsp. cremoris SK11
KEGG pathway llc00261
Organism: Lactococcus lactis subsp. cremoris SK11 (Prokaryotes > Bacteria > Bacilli > Lactococcus)
Genes are placed on KEGG's reference pathway by orthology. The organism may not use every step.
Class: Metabolism > Biosynthesis of other secondary metabolites

Reactions:
* L-Aspartate => 4-Phospho-L-aspartate. ATP + L-Aspartate <=> ADP + 4-Phospho-L-aspartate (R00480, EC 2.7.2.4). Catalysed by aspartate kinase: LACR_0783.
* Pyruvate + L-Aspartate 4-semialdehyde => (2S,4S)-4-Hydroxy-2,3,4,5-tetrahydrodipicolinate. L-Aspartate 4-semialdehyde + Pyruvate <=> (2S,4S)-4-Hydroxy-2,3,4,5-tetrahydrodipicolinate + H2O (R10147, EC 4.3.3.7). Catalysed by 4-hydroxy-tetrahydrodipicolinate synthase: LACR_1729.
* (2S,4S)-4-Hydroxy-2,3,4,5-tetrahydrodipicolinate => 2,3,4,5-Tetrahydrodipicolinate. 2,3,4,5-Tetrahydrodipicolinate + NAD+ + H2O <=> (2S,4S)-4-Hydroxy-2,3,4,5-tetrahydrodipicolinate + NADH + H+ (R04198, EC 1.17.1.8). Catalysed by 4-hydroxy-tetrahydrodipicolinate reductase: LACR_1655.
* (2S,4S)-4-Hydroxy-2,3,4,5-tetrahydrodipicolinate => 2,3,4,5-Tetrahydrodipicolinate. 2,3,4,5-Tetrahydrodipicolinate + NADP+ + H2O <=> (2S,4S)-4-Hydroxy-2,3,4,5-tetrahydrodipicolinate + NADPH + H+ (R04199, EC 1.17.1.8). Catalysed by 4-hydroxy-tetrahydrodipicolinate reductase: LACR_1655.

Other genes on the map:
* LACR_1731: aspartate semialdehyde dehydrogenase [K00133; EC 1.2.1.11]
